Starch and sucrose metabolism in Parabacteroides sp. 20_3
Subsystem of Bacteroides sp. 20_3 (Tharos-ux/miscoto_tp), a genome-scale metabolic model of Parabacteroides sp. 20_3. It holds 23 reactions and 21 genes.

1. 1,4-beta-D-Glucan glucohydrolase (BGLA), EC 3.2.1.21
   H2O + cellobiose => 2 D-glucose  (cytosol)
   Genes: 0000000.0.peg.1686 or 0000000.0.peg.2562 or 0000000.0.peg.4548 or 0000000.0.peg.99

2. beta-glucosidase (methyl-alpha-D-glucoside) (MADGBG), EC 3.2.1.21
   H2O + alpha-Methyl-D-glucoside <=> D-glucose + methanol  (cytosol)
   Genes: 0000000.0.peg.1686 or 0000000.0.peg.2562 or 0000000.0.peg.4548 or 0000000.0.peg.99

3. beta-glucosidase (MBDGBG), EC 3.2.1.21
   H2O + beta-Methylglucoside <=> D-glucose + methanol  (cytosol)
   Genes: 0000000.0.peg.1686 or 0000000.0.peg.2562 or 0000000.0.peg.4548 or 0000000.0.peg.99

4. 1,4-beta-D-Glucan glucohydrolase, reversible (BGLAr), EC 3.2.1.21
   H2O + cellobiose <=> 2 beta D-glucose  (cytosol)
   Genes: 0000000.0.peg.1686 or 0000000.0.peg.2562 or 0000000.0.peg.3744 or 0000000.0.peg.4548 or (0000000.0.peg.49 and 0000000.0.peg.50) or 0000000.0.peg.99

5. Maltodextrin glucosidase (dextrin) (DEXTRINASE), EC 3.2.1.20
   5 H2O + Dextrin => 6 D-glucose  (cytosol)
   Genes: 0000000.0.peg.2900

6. beta-fructofuranosidase (FFSD), EC 3.2.1.26
   H2O + Sucrose 6-phosphate => D-Fructose + D-Glucose 6-phosphate  (cytosol)
   Genes: 0000000.0.peg.249

7. alpha,alpha-trehalose-phosphate synthase (UDP-forming) (TRE6PS), EC 2.4.1.15
   D-Glucose 6-phosphate + UDPglucose => H+ + UDP + alpha,alpha-Trehalose 6-phosphate  (cytosol)
   Genes: 0000000.0.peg.4049

8. trehalose-phosphatase (TRE6PP), EC 3.1.3.12
   H2O + alpha,alpha-Trehalose 6-phosphate => phosphate + Trehalose  (cytosol)
   Genes: 0000000.0.peg.4049

9. alpha,alpha-trehalase (TREH), EC 3.2.1.28
   H2O + Trehalose => 2 D-glucose  (cytosol)
   Genes: 0000000.0.peg.4799

10. Glycogen phosphorylase (GLCP3), EC 2.4.1.1
   H+ + phosphate + Glycogen <=> D-Glucose 1-phosphate + glycogen(n-1)  (cytosol)
   Genes: 0000000.0.peg.2033 or 0000000.0.peg.560

11. Glucose-1-phosphate cytidylyltransferase (EC 2.7.7.33) (G1PCT)
   H+ + CTP + D-Glucose 1-phosphate <=> Diphosphate + CDPglucose  (cytosol)
   Genes: 0000000.0.peg.2291

12. Isomaltose 6-alpha-D-glucanohydrolase (ISOMALT), EC 3.2.1.10
   H2O + Isomaltose, Brachiose => 2 D-glucose  (cytosol)
   Genes: 0000000.0.peg.2900

13. Amylomaltase (maltotriose) (AMALT1), EC 2.4.1.25
   Maltose + maltotriose => D-glucose + Maltotetraose  (cytosol)
   Genes: 0000000.0.peg.1367

14. Amylomaltase (maltotetraose) (AMALT2), EC 2.4.1.25
   Maltose + Maltotetraose => D-glucose + maltopentaose  (cytosol)
   Genes: 0000000.0.peg.1367

15. Amylomaltase (maltopentaose) (AMALT3), EC 2.4.1.25
   Maltose + maltopentaose => D-glucose + Maltohexaose  (cytosol)
   Genes: 0000000.0.peg.1367

16. Amylomaltase (maltohexaose) (AMALT4), EC 2.4.1.25
   Maltose + Maltohexaose => D-glucose + maltoheptaose  (cytosol)
   Genes: 0000000.0.peg.1367

17. Maltodextrin glucosidase (maltoheptaose) (MLTG5), EC 3.2.1.1
   H2O + maltoheptaose => D-glucose + Maltohexaose  (cytosol)
   Genes: 0000000.0.peg.2900

18. Maltodextrin glucosidase (maltohexaose) (MLTG4), EC 3.2.1.1
   H2O + Maltohexaose => D-glucose + maltopentaose  (cytosol)
   Genes: 0000000.0.peg.2900

19. Maltodextrin glucosidase (maltopentaose) (MLTG3), EC 3.2.1.1
   H2O + maltopentaose => D-glucose + Maltotetraose  (cytosol)
   Genes: 0000000.0.peg.2900

20. Maltodextrin glucosidase (maltotetraose) (MLTG2), EC 3.2.1.1
   H2O + Maltotetraose => maltotriose + D-glucose  (cytosol)
   Genes: 0000000.0.peg.2900

21. Maltodextrin glucosidase (maltotriose) (MLTG1), EC 3.2.1.20
   H2O + maltotriose => Maltose + D-glucose  (cytosol)
   Genes: 0000000.0.peg.2900

22. alpha-glucosidase (MALT), EC 3.2.1.20
   H2O + Maltose => 2 D-glucose  (cytosol)
   Genes: 0000000.0.peg.126 or 0000000.0.peg.2900 or 0000000.0.peg.3577 or 0000000.0.peg.4136 or 0000000.0.peg.612

23. maltose O-acetyltransferase (MALTATr), EC 2.3.1.79
   Acetyl-CoA + Maltose <=> CoA + Acetyl-maltose  (cytosol)
   Genes: 0000000.0.peg.1405 or 0000000.0.peg.2269

Genes: 0000000.0.peg.1367, 0000000.0.peg.1686, 0000000.0.peg.2562, 0000000.0.peg.4548, 0000000.0.peg.99, 0000000.0.peg.3744, 0000000.0.peg.49, 0000000.0.peg.50, 0000000.0.peg.2900, 0000000.0.peg.249, 0000000.0.peg.2291, 0000000.0.peg.2033, 0000000.0.peg.560, 0000000.0.peg.126, 0000000.0.peg.3577, 0000000.0.peg.4136, 0000000.0.peg.612, 0000000.0.peg.1405, 0000000.0.peg.2269, 0000000.0.peg.4049, 0000000.0.peg.4799